A KEGG organism pathway
Organism: Geobacter sp. M18 (Prokaryotes > Bacteria > Thermodesulfobacteriota > Geobacter)
Derived from the reference map by orthology, which does not show that the pathway is active here.

Reactions:
  1-Hydroxymethylnaphthalene => 1-Naphthaldehyde. 1-Hydroxymethylnaphthalene + NAD+ <=> 1-Naphthaldehyde + NADH + H+ (R06917, EC 1.1.1.1). Catalysed by alcohol dehydrogenase: GM18_1210.
  (2-Naphthyl)methanol => 2-Naphthaldehyde. (2-Naphthyl)methanol + NAD+ <=> 2-Naphthaldehyde + NADH + H+ (R06927, EC 1.1.1.1). Catalysed by alcohol dehydrogenase: GM18_1210.

This pathway is Naphthalene degradation - Geobacter sp. M18.
KEGG pathway geb00626
Class: Metabolism > Xenobiotics biodegradation and metabolism
